A KEGG organism pathway
Organism: Malassezia japonica (Eukaryotes > Fungi > Basidiomycetes > Malasseziomycetes)
Genes are placed on KEGG's reference pathway by orthology. The organism may not use every step.
Only part of this genome's gene assignments is listed here.

Reactions:
* Precorrin 2 => Sirohydrochlorin. Precorrin 2 + NAD+ <=> Sirohydrochlorin + NADH + H+ (R03947, EC 1.3.1.76). Catalysed by precorrin-2 dehydrogenase / sirohydrochlorin ferrochelatase: MET8 (85224247).
* L-Glutamate => L-Glutamyl-tRNA(Glu). tRNA(Glu) + L-Glutamate + ATP <=> L-Glutamyl-tRNA(Glu) + Diphosphate + AMP (R05578, EC 6.1.1.17). Catalysed by glutamyl-tRNA synthetase: GUS1 (85226786).
* 6,7-Dimethyl-8-(D-ribityl)lumazine => Riboflavin. 2 6,7-Dimethyl-8-(D-ribityl)lumazine <=> Riboflavin + 5-Amino-6-(1-D-ribitylamino)uracil (R00066, EC 2.5.1.9). Catalysed by riboflavin synthase: RIB5 (85226762).
* Deamino-NAD+ => NAD+. ATP + Deamino-NAD+ + L-Glutamine + H2O <=> AMP + Diphosphate + NAD+ + L-Glutamate (R00257, EC 6.3.5.1). Catalysed by NAD+ synthase (glutamine-hydrolysing): QNS1 (85224869).
* Sirohydrochlorin => Siroheme. Siroheme + 2 H+ <=> Fe2+ + Sirohydrochlorin (R02864, EC 4.99.1.4). Catalysed by precorrin-2 dehydrogenase / sirohydrochlorin ferrochelatase: MET8.
* UDP-glucose => UDP-glucuronate. UDP-glucose + H2O + 2 NAD+ <=> UDP-glucuronate + 2 NADH + 2 H+ (R00286, EC 1.1.1.22). Catalysed by UDPglucose 6-dehydrogenase: MJAP1_004179 (85227830).
* Pyridoxal phosphate => 4-Amino-2-methyl-5-(phosphooxymethyl)pyrimidine. Pyridoxal phosphate + L-Histidine <=> 4-Amino-2-methyl-5-(phosphooxymethyl)pyrimidine (R10686). Catalysed by pyrimidine precursor biosynthesis enzyme: nmt1 (85227435).
* D-Ribose 5-phosphate + D-Glyceraldehyde 3-phosphate + L-Glutamine => Pyridoxal phosphate. D-Ribose 5-phosphate + D-Glyceraldehyde 3-phosphate + L-Glutamine <=> Pyridoxal phosphate + L-Glutamate + 3 H2O + Orthophosphate (R10089, EC 4.3.3.6). Catalysed by pyridoxal 5'-phosphate synthase pdxS subunit: MJAP1_001013 (85224662).
* L-Methionine => S-Adenosyl-L-methionine. Orthophosphate + Diphosphate + S-Adenosyl-L-methionine <=> ATP + L-Methionine + H2O (R00177, EC 2.5.1.6). Catalysed by S-adenosylmethionine synthetase: SAM2 (85226574).

Name of this pathway: Biosynthesis of cofactors - Malassezia japonica
KEGG pathway mjp01240
Class: Pathway map
